beta-Lactam resistance - Alteromonas sp. Mex14
KEGG pathway altm01501
Organism: Alteromonas sp. Mex14 (Prokaryotes > Bacteria > other Gammaproteobacteria > Alteromonas)
Genes are placed on KEGG's reference pathway by orthology. The organism may not use every step.
Only part of this genome's gene assignments is listed here.
Class: Human Diseases > Drug resistance: antimicrobial

The beta-lactam antibiotics are the most widely used group of antibiotics, which exert their effect by interfering with the structural crosslinking of peptidoglycans in bacterial cell walls. Over the past decades, a rapid increase in the number of beta-lactam-resistant clinical isolates is observed. Bacterial resistance to beta-lactam antibiotics can be achieved by any of the following strategies: producing inactivating enzymes called beta-lactamases, altering the beta-lactam targets of penicillin-binding proteins (PBPs), reducing transport of beta-lactams into the periplasmic space via changes in porins, and using the mechanisms for exclusion of beta-lactams by way of efflux pumps. Resistance may result from intrinsic properties of organisms, through gene mutations, and through plasmid- and transposon-specified genes.

Interactions and regulation (reference wiring, genes placed by orthology)
beta-Lactam antibiotics inhibits the complex of BM527_02905 [acrB] + BM527_00790 [acrA].

Genes
BM527_00790: efflux transporter periplasmic adaptor subunit [K03585]
BM527_02905: multidrug transporter AcrB [K18138]
